Yersinia_pestis_Pestoides_F_SEED_model (yw595/SEED): Coenzyme B12 biosynthesis
Organism: Yersinia pestis Pestoides F
3 reactions and 2 genes.

1. ATP:cobinamide Cobeta-adenosyltransferase, EC 2.5.1.17
   ATP + Cobinamide ⇌ Triphosphate + Adenosyl cobinamide  (cytosol)
   Genes: peg.1052

2. cob(I)alamin adenosyltransferase, EC 2.5.1.17
   ATP + Cbl ⇌ Calomide + Triphosphate  (cytosol)
   Genes: peg.1052

3. cobaltochelatase, EC 6.6.1.2
   H2O + ATP + Co2+ + Hydrogenobyrinate diamide ⇌ ADP + Phosphate + 2 H+ + Cob(II)yrinate diamide  (cytosol)
   Genes: peg.128

Genes: peg.1052, peg.128